Glycine, serine, alanine, and threonine metabolism in Atopobium rimae ATCC 49626
Subsystem of AGORA 1.03 Atopobium rimae ATCC 49626, a genome-scale metabolic model of Atopobium rimae ATCC 49626. It holds 10 reactions and 9 genes.

1. aspartate kinase, irreversible
   L-aspartate(1-) + ATP -> 4-Phospho-L-aspartate + ADP  (cytosol)
   Genes: 553184.4.peg.278

2. aspartate-semialdehyde dehydrogenase, EC 1.2.1.11
   L-Aspartate 4-semialdehyde + NADP+ + phosphate <-> 4-Phospho-L-aspartate + H+ + NADPH  (cytosol)
   Genes: 553184.4.peg.277

3. choline dehydrogenase, EC 1.1.1, 1.1.1.1
   Choline + NAD+ -> betaine aldehyde + H+ + NADH  (cytosol)
   Genes: g.2245.peg.1244 or g.2245.peg.799

4. glycine cleavage complex, EC 2.1.2.10
   S-Aminomethyldihydrolipoylprotein + 5,6,7,8-Tetrahydrofolate -> Dihydrolipolprotein + 5,10-Methylenetetrahydrofolate + Ammonium  (cytosol)
   Genes: g.2245.peg.1067

5. homoserine dehydrogenase (NADH)
   L-homoserine + NAD+ <-> L-Aspartate 4-semialdehyde + H+ + NADH  (cytosol)
   Genes: 553184.4.peg.279

6. homoserine dehydrogenase (NADPH), EC 1.1.1.3
   L-homoserine + NADP+ <-> L-Aspartate 4-semialdehyde + H+ + NADPH  (cytosol)
   Genes: 553184.4.peg.279

7. homoserine kinase, EC 2.7.1.39
   ATP + L-homoserine -> ADP + H+ + O-phosphonato-L-homoserine(2-)  (cytosol)
   Genes: 553184.4.peg.281

8. Threonine Synthase, EC 4.2.3.1
   H2O + O-phosphonato-L-homoserine(2-) -> phosphate + L-threonine  (cytosol)
   Genes: 553184.4.peg.280

9. L-Threonine Deaminase, EC 4.3.1.19
   L-threonine -> 2-Oxobutanoate + Ammonium  (cytosol)

10. Phosphoserine Phosphatase (L-Serine), EC 3.1.3.3
   H2O + O-Phospho-L-serine -> phosphate + L-serine  (cytosol)
   Genes: 553184.4.peg.831

Genes: 553184.4.peg.277, 553184.4.peg.278, g.2245.peg.1244, g.2245.peg.799, g.2245.peg.1067, 553184.4.peg.279, 553184.4.peg.281, 553184.4.peg.831, 553184.4.peg.280